Pathway: Phenylalanine metabolism - Nostoc sp. PCC 7120
KEGG pathway ana00360
Organism: Nostoc sp. PCC 7120 (Prokaryotes > Bacteria > Cyanobacteriota > Nostoc)
The steps and any description are KEGG's general ones. This genome's genes are matched to them by orthology.
Class: Metabolism > Amino acid metabolism

Reactions:
* Phenylpyruvate <=> L-Phenylalanine. L-Phenylalanine + 2-Oxoglutarate <=> Phenylpyruvate + L-Glutamate (R00694, EC 2.6.1.1, 2.6.1.9). Catalysed by aspartate aminotransferase: alr4853; histidinol-phosphate aminotransferase: hisC (all4966), hisC (alr2092).
* Phenylpyruvate => 2-Hydroxyphenylacetate. Phenylpyruvate + Oxygen <=> 2-Hydroxyphenylacetate + CO2 (R01372, EC 1.13.11.27). Catalysed by 4-hydroxyphenylpyruvate dioxygenase: all0771.
* 2-Phenylacetamide => Phenylacetic acid. 2-Phenylacetamide + H2O <=> Phenylacetic acid + Ammonia (R02540, EC 3.5.1.4). Catalysed by amidase: all1235, all7525.
* Phenethylamine <=> Phenylacetaldehyde. Phenethylamine + Oxygen + H2O <=> Phenylacetaldehyde + Ammonia + Hydrogen peroxide (R02613, EC 1.4.3.21, 1.4.3.4). Catalysed by monoamine oxidase: alr7169; primary-amine oxidase: alr3431.
